Threonine and Lysine Metabolism in an organism or community that the file does not name
Subsystem of SRR9220536.asm1 (Gibbons-Lab/2021_microbiome_course_data), a genome-scale metabolic model of an organism or community that the file does not name. It holds 18 reactions and 32 genes.
The model file names no subsystems; reactions are grouped by the subsystem or pathway that their identifiers have in BiGG, VMH, KEGG or MetaCyc, so a group may be only a fragment of its pathway.

1. Aminopropanol dehydrogenase reversible (APPLDHr), EC 1.1.1.75, 2.3.1.37
   Aminoacetone + H+ + NADH <-> 1-Aminopropan-2-ol + NAD+  (cytosol)
   Genes: k141_172_116
   Rhea 16517, 16518; KEGG R03759; MetaNetX MNXR95894

2. Aspartate kinase (ASPK), EC 2.7.2.4
   L-Aspartate + ATP <-> 4-Phospho-L-aspartate + ADP  (cytosol)
   Genes: k141_105_169 or k141_115_20 or k141_172_109
   Rhea 23776, 23777; KEGG R00480; MetaNetX MNXR96085

3. Aspartate-semialdehyde dehydrogenase (ASAD), EC 1.2.1.11
   L-Aspartate 4-semialdehyde + NADP+ + Phosphate <-> 4-Phospho-L-aspartate + H+ + NADPH  (cytosol)
   Genes: k141_169_156 or k141_52_118
   Rhea 24284, 24285; KEGG R02291; MetaNetX MNXR96039

4. L-allo-threonine dehydrogenase (ATHRDHr), EC 1.1.1.381
   L-Allo-threonine + NADP+ <-> L-2-Amino-3-oxobutanoate + H+ + NADPH  (cytosol)
   Genes: k141_106_8
   Rhea 30055, 30056; KEGG R10851; MetaNetX MNXR96121

5. Homoserine dehydrogenase (NADPH) (HSDy), EC 1.1.1.3
   L-Homoserine + NADP+ <-> L-Aspartate 4-semialdehyde + H+ + NADPH  (cytosol)
   Genes: k141_105_169 or k141_172_109
   Rhea 15761, 15762; KEGG R01775; MetaNetX MNXR100734

6. Dihydrodipicolinate synthase (DHDPS)
   L-Aspartate 4-semialdehyde + Pyruvate -> 2,3-Dihydrodipicolinate + 2 H2O + H+  (cytosol)
   Genes: k141_169_30 or k141_25_12
   Rhea 14845, 14846; MetaNetX MNXR125801

7. Dihydrodipicolinate reductase (NADPH) (DHDPRy), EC 1.3.1.26
   2,3-Dihydrodipicolinate + H+ + NADPH -> NADP+ + 2,3,4,5-Tetrahydrodipicolinate  (cytosol)
   Genes: k141_105_197
   MetaNetX MNXR134418

8. Tetrahydrodipicolinate succinylase (THDPS), EC 2.3.1.117
   H2O + Succinyl-CoA + 2,3,4,5-Tetrahydrodipicolinate -> CoA + N-Succinyl-2-L-amino-6-oxoheptanedioate  (cytosol)
   Genes: k141_105_327 or k141_192_35
   Rhea 17325, 17326; KEGG R04365; MetaNetX MNXR104806

9. Succinyldiaminopimelate transaminase (SDPTA), EC 2.6.1.17
   2-Oxoglutarate + N-Succinyl-LL-2,6-diaminoheptanedioate <-> L-Glutamate + N-Succinyl-2-L-amino-6-oxoheptanedioate  (cytosol)
   Genes: k141_137_336 or k141_169_110 or k141_176_20 or k141_208_109 or k141_34_52 or k141_52_192 or k141_65_137
   Rhea 11960, 11961; KEGG R04475; MetaNetX MNXR104301

10. Homoserine kinase (HSK), EC 2.7.1.39
   ATP + L-Homoserine -> ADP + H+ + O-Phospho-L-homoserine  (cytosol)
   Genes: k141_105_170
   Rhea 13985, 13986; KEGG R01771; MetaNetX MNXR100737

11. Threonine synthase (THRS), EC 4.2.3.1
   H2O + O-Phospho-L-homoserine -> Phosphate + L-Threonine  (cytosol)
   Genes: k141_105_171
   Rhea 10840, 10841; KEGG R01466; MetaNetX MNXR104846

12. Threonine aldolase (THRA), EC 4.1.2.48, 4.1.2.5
   L-Threonine -> Acetaldehyde + Glycine  (cytosol)
   Genes: k141_208_75 or k141_3_103
   Rhea 19625, 19626; KEGG R00751; MetaNetX MNXR104833

13. Phospho-L-threonine phosphatase (periplasmic) (PTHRpp), EC 3.1.3
   H2O + L-Threonine O-3-phosphate -> Phosphate + L-Threonine  (periplasm)
   Genes: k141_115_50 or k141_192_111
   Rhea 30579, 30580; MetaNetX MNXR103332

14. Succinyl-diaminopimelate desuccinylase (SDPDS), EC 3.5.1.18
   H2O + N-Succinyl-LL-2,6-diaminoheptanedioate -> LL-2,6-Diaminoheptanedioate + Succinate  (cytosol)
   Genes: k141_137_113 or k141_169_37
   Rhea 22608, 22609; KEGG R02734; MetaNetX MNXR104300

15. Diaminopimelate epimerase (DAPE), EC 5.1.1.7
   LL-2,6-Diaminoheptanedioate <-> Meso-2,6-Diaminoheptanedioate  (cytosol)
   Genes: k141_177_41
   Rhea 15393, 15394; KEGG R02735; MetaNetX MNXR97143

16. Diaminopimelate decarboxylase (DAPDC), EC 4.1.1.20
   Meso-2,6-Diaminoheptanedioate + H+ -> CO2 + L-Lysine  (cytosol)
   Genes: k141_137_162
   Rhea 15101, 15102; KEGG R00451; MetaNetX MNXR97141

17. Lysine decarboxylase (LYSDC), EC 4.1.1.18
   H+ + L-Lysine -> 1,5-Diaminopentane + CO2  (cytosol)
   Genes: k141_105_348 or k141_115_108 or k141_115_123
   Rhea 22352, 22353; KEGG R00462; MetaNetX MNXR101256

18. L-allo-Threonine Aldolase (THRA2)
   L-Allo-threonine -> Acetaldehyde + Glycine  (cytosol)
   Genes: k141_208_75 or k141_3_103